Ubiquinone and other terpenoid-quinone biosynthesis in Lactobacillus paracasei subsp paracasei Lpp49
Subsystem of AGORA2 Lactobacillus paracasei subsp paracasei Lpp49, a genome-scale metabolic model of Lactobacillus paracasei subsp paracasei Lpp49, version 2.01. It holds 21 reactions and 7 genes.
Reactions are grouped by the subsystem they have in other AGORA2 strains.

- 4-hydroxybenzoate + all-trans-Octaprenyl diphosphate → 3-Octaprenyl-4-hydroxybenzoate + Diphosphate in the cytoplasm. Hydroxybenzoate octaprenyltransferase (EC 2.5.1.39), no gene assigned.
- 3-Octaprenyl-4-hydroxybenzoate + H+ → 2-Octaprenylphenol + CO2 in the cytoplasm. Octaprenyl-hydroxybenzoate decarboxylase (EC 4.1.1.-), encoded by WP_016382615.1.
- 2-Octaprenylphenol + 2 ATP + 3 H2O + NAD+ → 2-Octaprenyl-6-hydroxyphenol + 2 ADP + 3 H+ + NADH + 2 phosphate in the cytoplasm. 2-Octaprenylphenol hydroxylase (anaerobic), no gene assigned.
- 2-Octaprenyl-6-hydroxyphenol + S-Adenosyl-L-methionine → 2-Octaprenyl-6-methoxyphenol + S-Adenosyl-L-homocysteine + H+ in the cytoplasm. 2-octaprenyl-6-hydroxyphenol methylase (EC 2.1.1.222, 2.1.1.64), no gene assigned.
- 2-Octaprenyl-6-methoxyphenol + 2 ATP + 3 H2O + NAD+ → 2-Octaprenyl-6-methoxy-1,4-benzoquinol + 2 ADP + 3 H+ + NADH + 2 phosphate in the cytoplasm. 2-octaprenyl-6-methoxyphenol hydroxylase (anaerobic) (EC 1.14.13.-), no gene assigned.
- 2-Octaprenyl-6-methoxy-1,4-benzoquinol + S-Adenosyl-L-methionine → 2-Octaprenyl-3-methyl-6-methoxy- 1,4-benzoquinol + S-Adenosyl-L-homocysteine + H+ in the cytoplasm. 2-Octaprenyl-6-methoxy-benzoquinol methylase (EC 2.1.1.201), no gene assigned.
- 2-Octaprenyl-3-methyl-6-methoxy- 1,4-benzoquinol + 2 ATP + 3 H2O + NAD+ → 2-Octaprenyl-3-methyl-5-hydroxy-6-methoxy-1,4-benzoquinol + 2 ADP + 3 H+ + NADH + 2 phosphate in the cytoplasm. 2-Octaprenyl-3-methyl-6-methoxy-1,4-benzoquinol hydroxylase (anaerobic) (EC 1.14.13.-), no gene assigned.
- 2-Octaprenyl-3-methyl-5-hydroxy-6-methoxy-1,4-benzoquinol + S-Adenosyl-L-methionine → S-Adenosyl-L-homocysteine + H+ + Ubiquinol-8 in the cytoplasm. 3-Dimethylubiquinonol 3-methyltransferase (EC 2.1.1.64), no gene assigned.
- S-Adenosyl-L-homocysteine + H+ + Menaquinone 7 → 2-Demethylmenaquinone 7 + S-Adenosyl-L-methionine in the cytoplasm. S-adenosylmethione:2-demthylmenaquinone methyltransferase (menaquinone 7), reversed (EC 2.1.1.163), no gene assigned.
- 2-Demethylmenaquinone 7 + CO2 + NADH + Diphosphate → 1,4-Dihydroxy-2-naphthoate + all-trans-Heptaprenyl diphosphate + NAD+ in the cytoplasm. 1,4-dihydroxy-2-naphthoate polyprenyltransferase (EC 2.5.1.74), no gene assigned.
- 1,4-Dihydroxy-2-naphthoate + Phytyl diphosphate ⇌ CO2 + Demethylphylloquinone + H+ + Diphosphate in the cytoplasm. 1,4-dihydroxy-2-naphthoate octaprenyltransferase (EC 2.5.1.74), encoded by WP_003607186.1 or WP_016382488.1.
- S-Adenosyl-L-methionine + Demethylphylloquinone ⇌ S-Adenosyl-L-homocysteine + H+ + phylloquinone in the cytoplasm. 2-heptaprenyl-1,4-naphthoquinone methyltransferase (EC 2.1.1.163) (EC 2.1.1.-), encoded by LPP49_RS10685.
- 1,4-Dihydroxy-2-naphthoate + all-trans-Octaprenyl diphosphate → 2-Demethylmenaquinone 8 + CO2 + H+ + Diphosphate in the cytoplasm. 1,4-dihydroxy-2-naphthoate octaprenyltransferase, encoded by 1256213.3.890.peg or 1256213.3.891.peg.
- 2-Demethylmenaquinone 8 + S-Adenosyl-L-methionine → S-Adenosyl-L-homocysteine + H+ + Menaquinone 8 in the cytoplasm. S-adenosylmethione:2-demthylmenaquinone methyltransferase (menaquinone 8), encoded by LPP49_RS10685.
- 1,4-Dihydroxy-2-naphthoate + H+ + all-trans-Octaprenyl diphosphate → 2-Demethylmenaquinol 8 + CO2 + Diphosphate in the cytoplasm. 1,4-dihydroxy-2-naphthoate octaprenyltransferase (EC 2.5.1.74), encoded by WP_003607186.1 or WP_016382488.1.
- chorismate ⇌ Isochorismate in the cytoplasm. isochorismate synthase (EC 5.4.99.6), no gene assigned.
- 2-Oxoglutarate + H+ + Isochorismate ⇌ 2-Succinyl-6-hydroxy-2,4-cyclohexadiene-1-carboxylate + CO2 + Pyruvate in the cytoplasm. 2 succinyl 6 hydroxy 2 4 cyclohexadiene 1 carboxylate synthase (EC 4.2.99.20, 2.2.1.9), no gene assigned.
- 2-Succinyl-6-hydroxy-2,4-cyclohexadiene-1-carboxylate → H2O + o-Succinylbenzoate in the cytoplasm. O-succinylbenzoate-CoA synthase (EC 4.2.1.-), no gene assigned.
- ATP + CoA + o-Succinylbenzoate → AMP + Diphosphate + O-Succinylbenzoyl-CoA in the cytoplasm. o-succinylbenzoate-CoA ligase (EC 6.2.1.26), no gene assigned.
- O-Succinylbenzoyl-CoA → CoA + 1,4-Dihydroxy-2-naphthoate in the cytoplasm. naphthoate synthase (EC 4.1.3.36), no gene assigned.
- 1,4-Dihydroxy-2-naphthoyl-CoA + H2O → CoA + 1,4-Dihydroxy-2-naphthoate + H+ in the cytoplasm. 1,4-dihydroxy-2-naphthoyl-CoA hydrolase, encoded by 1256213.3.2032.peg.

Genes: LPP49_RS10685, WP_003607186.1, WP_016382488.1, 1256213.3.890.peg, 1256213.3.891.peg, 1256213.3.2032.peg, WP_016382615.1